C5-Branched dibasic acid metabolism - Moraxella sp. K02
KEGG pathway mork00660
Organism: Moraxella sp. K02 (Prokaryotes > Bacteria > other Gammaproteobacteria > Moraxella)
Genes are placed on KEGG's reference pathway by orthology. The organism may not use every step.
Only part of this genome's gene assignments is listed here.
Class: Metabolism > Carbohydrate metabolism

Isoleucine biosynthesis, pyruvate => 2-oxobutanoate (module M00535, partly present)
Step 1: Pyruvate => (R)-2-Methylmalate. Reaction R07399.
Step 2: (R)-2-Methylmalate <=> 2-Methylmaleate. (R)-2-Methylmalate <=> 2-Methylmaleate + H2O (R03896, EC 4.2.1.35). Catalysed by 3-isopropylmalate/(R)-2-methylmalate dehydratase large subunit: leuC (MOXK02_13820); 3-isopropylmalate/(R)-2-methylmalate dehydratase small subunit: leuD (MOXK02_13830).
Step 3: 2-Methylmaleate <=> D-erythro-3-Methylmalate. 2-Methylmaleate + H2O <=> D-erythro-3-Methylmalate (R03898, EC 4.2.1.35). Catalysed by 3-isopropylmalate/(R)-2-methylmalate dehydratase large subunit: leuC; 3-isopropylmalate/(R)-2-methylmalate dehydratase small subunit: leuD.
Step 4: D-erythro-3-Methylmalate <=> 2-Oxobutanoate. 2-Oxobutanoate + CO2 + NADH + H+ <=> D-erythro-3-Methylmalate + NAD+ (R00994, EC 1.1.1.85). Catalysed by 3-isopropylmalate dehydrogenase: leuB (MOXK02_13850).

Further reactions
* Pyruvate => (S)-2-Acetolactate. (S)-2-Acetolactate + CO2 <=> 2 Pyruvate (R00226, EC 2.2.1.6). Catalysed by acetolactate synthase I/III small subunit: ilvN (MOXK02_09380).
* Itaconate <=> Itaconyl-CoA. ATP + Itaconate + CoA <=> ADP + Orthophosphate + Itaconyl-CoA (R02404, EC 6.2.1.5). Catalysed by succinyl-CoA synthetase alpha subunit: sucD (MOXK02_19860); succinyl-CoA synthetase beta subunit: sucC (MOXK02_19870).
* (3S)-Citramalyl-CoA <=> Pyruvate. (3S)-Citramalyl-CoA <=> Acetyl-CoA + Pyruvate (R00237, EC 4.1.3.25). Catalysed by (S)-citramalyl-CoA lyase: MOXK02_12650.
